Ether lipid metabolism in Shigella sonnei (strain Ss046)
Subsystem of Path2Models BMID000000140468, a genome-scale metabolic model of Shigella sonnei (strain Ss046). It holds 4 reactions and 1 gene.
The model assigns no subsystems; reactions are grouped by the KEGG pathway of their KEGG reaction, so a group may be only a fragment of its pathway. Arrows are two-way because the pipeline did not curate directions.

reaction | equation | compartment | EC | gene rule | PMID
MNXR47457_i: Plasmanylcholine 2-acylhydrolase | 1-alkyl-sn-glycero-3-phosphocholine + fatty acid anion <=> 2-acyl-1-alkyl-sn-glycero-3-phosphocholine + H2O | intracellular | 3.1.1.4 | SSON_3995 | -
MNXR7814_i: Acyl-CoA:1-alkyl-sn-glycero-3-phosphocholine O-acyltransferase | 1-alkyl-sn-glycero-3-phosphocholine + acyl-CoA <=> CoA + 2-acyl-1-alkyl-sn-glycero-3-phosphocholine | intracellular | 2.3.1.23, 2.3.1.63 | SSON_3995 | -
MNXR36416_i: Plasmenylethanolamine 2-acylhydrolase | 1-(alk-1-enyl)-sn-glycero-3-phosphoethanolamine + fatty acid anion <=> 1-(alk-1-enyl)-2-acyl-sn-glycero-3-phosphoethanolamine + H2O | intracellular | 3.1.1.4 | SSON_3995 | -
MNXR26371_i: Acyl-CoA:1-alkenylglycerophosphoethanolamine O-acyltransferase | CoA + 1-(alk-1-enyl)-2-acyl-sn-glycero-3-phosphoethanolamine <=> acyl-CoA + 1-(alk-1-enyl)-sn-glycero-3-phosphoethanolamine | intracellular | 2.3.1.121 | SSON_3995 | -